# Triacylglycerol Degradation TG(16:0/16:0/18:1(9Z)) (SMP0012470, PW013333)

Organism: Arabidopsis thaliana
Category: Metabolite Pathway / Metabolic

## Description
In higher plants, the primary seed storage reserve is triacylglycerol rather than carbohydrates. Thus, triacylglycerol degradation is an important pathway from which plants obtain energy for growth. First, triacylglycerol lipase, an enzyme localized to the oil body (storage vacuole) membrane, catalyzes the conversion of a triglyceride into a 1,2-diglyceride. Second, the predicted enzyme diglyceride lipase (coloured orange in the image) is theorized to catalyze the conversion of a 1,2-diglyceride iinto a 2-acylglycerol. Third, a 2-acylglycerol is spontaneously converted into a 1-monoglyceride. Fourth, acylhydrolase catalyzes the conversion of a 1-monoglyceride into glycerol. Fifth, glycerol kinase catalyzes the conversion of glycerol into glycerol 3-phosphate. Sixth, glycerol-3-phosphate dehydrogenase (coloured dark green in the image), localized to the mitochondrial inner membrane, catalyzes the conversion of glycerol 3-phosphate into glycerone phosphate.

## Proteins
glycerol kinase (NHO1, Q9M8L4); acylhydrolase (DSEL, O49523); glycerol 3-phosphate transporter (?, Z0Z000); glycerol-3-phosphate dehydrogenase (SDP6, Q9SS48); diglyceride lipase (?, Z0Z000); triacylglycerol lipase (SDP1, Q9LZA6)

## Metabolites
Adenosine diphosphate; Adenosine triphosphate; DG(16:0/16:0/0:0); Glycerol; Glycerol 3-phosphate; Glycerone phosphate; Hydrogen Ion; MG(0:0/16:0/0:0); MG(16:0/0:0/0:0); Oleic acid; Palmitic acid; TG(16:0/16:0/18:1(9Z))[iso3]; Water; an electron-transfer quinone; electron-transfer quinol

## Steps
1. TG(16:0/16:0/18:1(9Z))[iso3] + Water => Oleic acid + Hydrogen Ion + DG(16:0/16:0/0:0); catalyst: triacylglycerol lipase (SDP1); EC 3.1.1.3
2. Water + DG(16:0/16:0/0:0) => Palmitic acid + Hydrogen Ion + MG(0:0/16:0/0:0); catalyst: diglyceride lipase (?); EC 3.1.1.34/3.1.1.79
3. MG(0:0/16:0/0:0) => MG(16:0/0:0/0:0); spontaneous
4. Water + MG(16:0/0:0/0:0) => Glycerol + Palmitic acid + Hydrogen Ion; catalyst: acylhydrolase (DSEL); EC 3.1.1.23
5. Glycerol + Adenosine triphosphate <=> Adenosine diphosphate + Hydrogen Ion + Glycerol 3-phosphate; catalyst: glycerol kinase (NHO1); EC 2.7.1.30
6. Transport: Glycerol 3-phosphate [Cytosol] => Glycerol 3-phosphate [Mitochondrial Inner Membrane]; transporter: glycerol 3-phosphate transporter (?)
7. Glycerol 3-phosphate + an electron-transfer quinone => Glycerone phosphate + electron-transfer quinol; catalyst: glycerol-3-phosphate dehydrogenase (SDP6); EC 1.1.5.3

## Linked pathways
diacylglycerol and triacylglycerol biosynthesis via TG(16:0/16:0/18:1(9Z))[iso3]

## References
PMID 22303259, PMID 21477884, PMID 14756771, PMID 12586344, PMID 11130712, PMID 27862469, PMID 11130713